One subsystem of 128944.3 (emmamglass/ProbioticsAndWomensHealth), a genome-scale metabolic model of Aerococcus urinaehominis: 6 reactions and 7 genes.
The model file names no subsystems; reactions are grouped by the subsystem or pathway that their identifiers have in BiGG, VMH, KEGG or MetaCyc, so a group may be only a fragment of its pathway.
Identifiers like auh:AWM75_02055 are KEGG genes, often of other species, which seem to stand in for this genome's matching genes.

- Inositol 1-phosphate + H2O -> L-Inositol + Phosphate in the cytosol. 1D-myo-Inositol 1-phosphate phosphohydrolase (EC 3.1.3.25), encoded by auh:AWM75_02055 or auh:AWM75_02900.
- Inositol 4-phosphate + H2O -> Phosphate + L-Inositol in the cytosol. 1D-myo-Inositol 4-phosphate phosphohydrolase (EC 3.1.3.25), encoded by auh:AWM75_02055 or auh:AWM75_02900.
- DKHP <-> 3-Oxopropanoate + Glycerone-phosphate in the cytosol. 2-Deoxy-5-Keto-D-Gluconic Acid 6-Phosphate Dihydroxyacetone Phosphate-Lyase (EC 4.1.2.29), encoded by auh:AWM75_03950.
- (+)-chiro-inositol + NAD <-> (2R,3R,4S,5S,6R)-2,3,4,5,6-pentahydroxycyclohexanone + NADH + H+ in the cytosol. D-Chiro-Inositol:Nad+ Oxidoreductase (EC 1.1.1.18, 1.1.1.369), encoded by acac:EYQ97_04335 or lpb:SH83_14945.
- scyllo-Inositol + NADP <-> NADPH + H+ + 2-Inosose in the cytosol. scyllo-inositol:NADP+ oxidoreductase (EC 1.1.1.-, 1.1.1.371), encoded by acel:acsn021_34790.
- 2-Inosose -> DKDI + H2O in the cytosol. 2,4,6/3,5-Pentahydroxycyclohexanone hydro-lyase (EC 4.2.1.44), encoded by add:HUW48_22575.

Genes: add:HUW48_22575, auh:AWM75_02055, auh:AWM75_02900, auh:AWM75_03950, acac:EYQ97_04335, lpb:SH83_14945, acel:acsn021_34790

Subsystem: Inositol phosphate metabolism